One subsystem of SRR9222112.asm1 (Gibbons-Lab/2021_microbiome_course_data), a genome-scale metabolic model of an organism or community that the file does not name: 8 reactions and 5 genes.
The model file names no subsystems; reactions are grouped by the subsystem or pathway that their identifiers have in BiGG, VMH, KEGG or MetaCyc, so a group may be only a fragment of its pathway.

1. Adenosylcobinamide-phosphate synthase, EC 6.3.1.10
   Adenosyl-cobyric acid + 1-Aminopropan-2-ol + ATP => Adenosyl cobinamide + ADP + H+ + Phosphate  (cytosol)
   Genes: k79_30_16 or (k79_30_15 and k79_30_16)
   KEGG R07302; MetaNetX MNXR95438

2. Adenosylcobinamide-phosphate synthase, EC 6.3.1.10
   Adenosyl-cobyric acid + D-1-Aminopropan-2-ol O-phosphate + ATP => Adenosyl cobinamide phosphate + ADP + H+ + Phosphate  (cytosol)
   Genes: k79_30_16 or (k79_30_15 and k79_30_16)
   Rhea 21896, 21897; KEGG R06529; MetaNetX MNXR95439

3. Hydroxymethylpyrimidine kinase (CTP)
   4-Amino-5-hydroxymethyl-2-methylpyrimidine + CTP => 4-Amino-2-methyl-5-phosphomethylpyrimidine + CDP + H+  (cytosol)
   Genes: k79_152_105
   MetaNetX MNXR143165

4. Hydroxymethylpyrimidine kinase (UTP)
   4-Amino-5-hydroxymethyl-2-methylpyrimidine + UTP => 4-Amino-2-methyl-5-phosphomethylpyrimidine + H+ + UDP  (cytosol)
   Genes: k79_152_105
   MetaNetX MNXR143166

5. Hydroxymethylpyrimidine kinase (GTP)
   4-Amino-5-hydroxymethyl-2-methylpyrimidine + GTP => 4-Amino-2-methyl-5-phosphomethylpyrimidine + GDP + H+  (cytosol)
   Genes: k79_152_105
   MetaNetX MNXR143167

6. 5,10-methylenetetrahydrofolate reductase (FADH2), EC 1.7.99.5
   FADH2 + H+ + 5,10-Methylenetetrahydrofolate => 5-Methyltetrahydrofolate + FAD  (cytosol)
   MetaNetX MNXR101753

7. Phosphopantothenate-cysteine ligase, EC 6.3.2.5
   D-4'-Phosphopantothenate + CTP + L-Cysteine => N-((R)-4-Phosphopantothenoyl)-L-cysteine + CDP + H+ + Phosphate  (cytosol)
   Genes: k79_46_10
   MetaNetX MNXR103118

8. Protoporphyrinogen oxidase (anaerobic, FAD)
   3 FAD + Protoporphyrinogen IX => 3 FADH2 + Protoporphyrin  (cytosol)
   Genes: k79_30_141
   MetaNetX MNXR103131

Subsystem: Vitamins and Cofactor Biosynthesis